Benzoate degradation in Pseudomonas putida S16
Subsystem of AGORA2 Pseudomonas putida S16, a genome-scale metabolic model of Pseudomonas putida S16, version 2.01. It holds 11 reactions and 16 genes.
Reactions are grouped by the subsystem they have in other AGORA2 strains.

1. 2-Oxo-2,5-dihydrofuran-5-acetate delta3-delat2-isomerase, EC 5.3.3.4
   Muconolactone <-> 5-Oxo-4,5-dihydrofuran-2-acetate  (cytoplasm)
   Genes: PPS_RS16385

2. 3-oxoadipate enol-lactone hydrolase, EC 3.1.1.24
   5-Oxo-4,5-dihydrofuran-2-acetate + H2O -> 3-Oxoadipate + H+  (cytoplasm)
   Genes: PPS_RS22095 or PPS_RS25865

3. 4-oxalocrotonate tautomerase, EC 5.3.2.6
   2-Hydroxymuconate <-> 4-Oxalocrotonate  (cytoplasm)
   Genes: PPS_RS16110

4. protocatechuate 3,4-dioxygenase, EC 1.13.11.3
   Protocatechuate + O2 -> 3-Carboxy-cis,cis-muconate + 2 H+  (cytoplasm)
   Genes: PPS_RS23155 or PPS_RS23160

5. 2-Carboxy-2,5-dihydro-5-oxofuran-2-acetate lyase (decyclizing), EC 5.5.1.2
   2-Carboxy-2,5-dihydro-5-oxofuran-2-acetate <-> 3-Carboxy-cis,cis-muconate + H+  (cytoplasm)
   Genes: PPS_RS22100

6. benzoate 1,2-dioxygenase, EC 1.14.12.10
   benzoate + H+ + NADH + O2 -> cis-1,2-dihydroxycyclohexa-3,5-diene-1-carboxylate + NAD+  (cytoplasm)
   Genes: PPS_RS14260 or PPS_RS14265

7. 1,2-dihydrodihydroxybenzoate dehydrogenase, EC 1.3.1.25
   cis-1,2-dihydroxycyclohexa-3,5-diene-1-carboxylate + NAD+ -> Catechol + CO2 + H+ + NADH  (cytoplasm)
   Genes: PPS_RS14250

8. catechol 1,2-dioxygenase, EC 1.13.11.1
   Catechol + O2 -> cis,cis-Muconate + H+  (cytoplasm)
   Genes: PPS_RS16380 or PPS_RS14240

9. muconate cycloisomerase, EC 5.5.1.1
   cis,cis-Muconate + H+ <-> mucolactone  (cytoplasm)
   Genes: PPS_RS16390

10. Benzoate 1,2-dioxygenase, NADP, EC 1.14.12.10
   benzoate + H+ + NADPH + O2 -> cis-1,2-dihydroxycyclohexa-3,5-diene-1-carboxylate + NADP+  (cytoplasm)
   Genes: PPS_RS14260 or PPS_RS14265

11. 4-carboxymuconolactone decarboxylase, EC 4.1.1.44
   2-Carboxy-2,5-dihydro-5-oxofuran-2-acetate + H+ -> 5-Oxo-4,5-dihydrofuran-2-acetate + CO2  (cytoplasm)
   Genes: PPS_RS22090 or PPS_RS04900 or PPS_RS16205

Genes: PPS_RS16385, PPS_RS16110, PPS_RS23155, PPS_RS23160, PPS_RS14260, PPS_RS14265, PPS_RS14250, PPS_RS16380, PPS_RS14240, PPS_RS22090, PPS_RS04900, PPS_RS16205, PPS_RS16390, PPS_RS22095, PPS_RS25865, PPS_RS22100